AGORA2 Campylobacter coli 317 04: Folate metabolism
Organism: Campylobacter coli 317 04
29 reactions and 24 genes.

1. 4-amino-4-deoxychorismate synthase, EC 2.6.1.85
   chorismate + L-glutamine → 4-amino-4-deoxychorismate + L-glutamate  (cytosol)
   Genes: 887300.3.1724_22.peg or 887300.3.1725_21.peg

2. 4-aminobenzoate synthase, EC 4.1.3.38
   4-amino-4-deoxychorismate → 4-Aminobenzoate + proton + Pyruvate  (cytosol)
   Genes: 887300.3.1724_22.peg

3. dihydropteroate synthase, EC 2.5.1.15
   2-Amino-4-hydroxy-6-hydroxymethyl-7,8-dihydropteridine + 4-Aminobenzoate → Dihydropteroate + Water  (cytosol)
   Genes: (CCO71_RS02680 or WP_002825188.1) or WP_002826167.1

4. dihydrofolate synthase, EC 6.3.2.12
   ATP + Dihydropteroate + L-glutamate → ADP + 7,8-Dihydrofolate + proton + hydrogenphosphate  (cytosol)
   Genes: 887300.3.172_11_19.peg

5. dihydrofolate reductase, EC 1.5.1.3
   7,8-Dihydrofolate + Nicotinamide adenine dinucleotide phosphate ⇌ Folate + Nicotinamide adenine dinucleotide phosphate - reduced  (cytosol)
   Genes: CCO71_RS02680

6. Dihydrofolate Reductase, EC 1.5.1.3
   7,8-Dihydrofolate + proton + Nicotinamide adenine dinucleotide phosphate - reduced ⇌ Nicotinamide adenine dinucleotide phosphate + 5,6,7,8-Tetrahydrofolate  (cytosol)
   Genes: 887300.3.540_16.peg

7. 5-Formyltetrahydrofolate:L-glutamate N-formiminotransferase
   5-formyltetrahydrofolate(2-) + L-glutamate ⇌ proton + N-Formyl-L-glutamate + 5,6,7,8-Tetrahydrofolate  (cytosol)
   Genes: WP_002787477.1 or CCO71_RS01630

8. TetrahydrofolateL-glutamate gamma-ligase (ADP-forming), EC 6.3.2.17
   ATP + L-glutamate + 5,6,7,8-Tetrahydrofolate → ADP + proton + hydrogenphosphate + Tetrahydrofolyl-[Glu](2)  (cytosol)
   Genes: 887300.3.172_11_19.peg

9. Glutamate formiminotransferase (EC 2.1.2.5) @ Glutamate formyltransferase
   5-Formiminotetrahydrofolate + L-glutamate ⇌ N-Formimidoyl-L-glutamate + proton + 5,6,7,8-Tetrahydrofolate  (cytosol)
   Genes: WP_002787477.1 or CCO71_RS01630

10. Glycine Cleavage System, EC 2.1.2.10
   Glycine + Nicotinamide adenine dinucleotide + 5,6,7,8-Tetrahydrofolate → Carbon dioxide + 5,10-Methylenetetrahydrofolate + Nicotinamide adenine dinucleotide - reduced + Ammonium  (cytosol)
   Genes: WP_002825646.1 or CCO71_RS05050

11. methylenetetrahydrofolate reductase NADPH2, EC 1.5.1.20
   5-Methyltetrahydrofolate + Nicotinamide adenine dinucleotide phosphate ⇌ 2 proton + 5,10-Methylenetetrahydrofolate + Nicotinamide adenine dinucleotide phosphate - reduced  (cytosol)
   Genes: CCO71_RS03180

12. Methylenetetrahydrofolate Dehydrogenase (NADP), EC 1.5.1.5
   5,10-Methylenetetrahydrofolate + Nicotinamide adenine dinucleotide phosphate ⇌ 5,10-Methenyltetrahydrofolate + Nicotinamide adenine dinucleotide phosphate - reduced  (cytosol)
   Genes: CCO71_RS04815 and CCO71_RS04815

13. aminomethyltransferase
   5-formyltetrahydrofolate(2-) + proton ⇌ Water + 5,10-Methenyltetrahydrofolate  (cytosol)
   Genes: WP_002825646.1 or CCO71_RS05050

14. Methenyltetrahydrofolate Cyclohydrolase, EC 3.5.4.9
   Water + 5,10-Methenyltetrahydrofolate ⇌ 10-Formyltetrahydrofolate + proton  (cytosol)
   Genes: CCO71_RS04815 and CCO71_RS04815

15. Folylpolyglutamate Synthetase (10Fthf), EC 6.3.2.17
   10-Formyltetrahydrofolate + ATP + 4 L-glutamate → 10-formyltetrahydrofolate-[Glu](5) + ADP + 3 Water + proton + hydrogenphosphate  (cytosol)
   Genes: CCO71_RS00850 and (WP_025399048.1 or CCO71_RS00850)

16. formyltetrahydrofolate deformylase, EC 3.5.1.10
   10-Formyltetrahydrofolate + Water → Formate + proton + 5,6,7,8-Tetrahydrofolate  (cytosol)
   Genes: WP_002825999.1 or CCO71_RS06510

17. Formate:dihydrofolate ligase (ADP-forming)
   ATP + 7,8-Dihydrofolate + Formate ⇌ 10-Formyldihydrofolate + ADP + hydrogenphosphate  (cytosol)
   Genes: WP_002825461.1

18. rxn03005
   N2-Formyl-N1-(5-phospho-D-ribosyl)glycinamide + 2 proton + 5,6,7,8-Tetrahydrofolate ⇌ N1-(5-Phospho-D-ribosyl)glycinamide + Water + 5,10-Methenyltetrahydrofolate  (cytosol)
   Genes: WP_002825646.1 or CCO71_RS05050

19. dihydropteroate synthase, EC 2.5.1.15
   2-Amino-4-hydroxy-6-hydroxymethyl-7,8-dihydropteridine diphosphate + 4-Aminobenzoate → Dihydropteroate + Diphosphate  (cytosol)
   Genes: 887300.3.540_16.peg

20. Meso-diaminopimelate D-dehydrogenase, EC 1.4.1.16
   meso-2,6-Diaminoheptanedioate + Water + Nicotinamide adenine dinucleotide phosphate ⇌ proton + L-2-Amino-6-oxopimelate + Nicotinamide adenine dinucleotide phosphate - reduced + Ammonium  (cytosol)
   Genes: 887300.3.46.peg

21. Dihydroneopterin triphosphate pyrophosphatase, EC 3.6.1.-
   7,8-dihydroneopterin 3-triphosphate(4-) + Water → Dihydroneopterin monophosphate + proton + Diphosphate  (cytosol)

22. Dihydroneopterin monophosphate dephosphorylase, EC 3.6.1.-
   Dihydroneopterin monophosphate + Water → Dihydroneopterin + hydrogenphosphate  (cytosol)

23. dihydroneopterin aldolase, EC 4.1.2.25
   Dihydroneopterin → 2-Amino-4-hydroxy-6-hydroxymethyl-7,8-dihydropteridine + glycolaldehyde  (cytosol)
   Genes: 887300.3.90_7.peg

24. 2-amino-4-hydroxy-6-hydroxymethyldihydropteridine diphosphokinase, EC 2.7.6.3
   2-Amino-4-hydroxy-6-hydroxymethyl-7,8-dihydropteridine + ATP → 2-Amino-4-hydroxy-6-hydroxymethyl-7,8-dihydropteridine diphosphate + AMP + proton  (cytosol)
   Genes: 887300.3.1419.peg

25. 5-Formethyltetrahydrofolate Cyclo-Ligase, EC 6.3.3.2
   5-formyltetrahydrofolate(2-) + ATP → ADP + 5,10-Methenyltetrahydrofolate + hydrogenphosphate  (cytosol)
   Genes: WP_002825279.1 or CCO71_RS03130

26. GTP 7, 8-8, 9-Dihydrolase, EC 3.5.4.16
   GTP + Water → Formamidopyrimidine nucleoside triphosphate  (cytosol)
   Genes: CCO71_RS05085

27. Formamidopyrimidine Nucleoside Triphosphate 7, 8-8, 9-Dihydrolase, EC 3.5.4.16
   Formamidopyrimidine nucleoside triphosphate + Water → 2,5-Diaminopyrimidine nucleoside triphosphate + Formate + proton  (cytosol)
   Genes: CCO71_RS05085

28. GTP 7, 8-8, 9-Dihydrolase, EC 3.5.4.16
   2,5-Diaminopyrimidine nucleoside triphosphate → 2,5-Diamino-6-(5-triphosphoryl-3,4-trihydroxy-2-oxopentyl)- amino-4-oxopyrimidine  (cytosol)
   Genes: CCO71_RS05085

29. 2-Amino-4-Hydroxy-6- (Erythro-1, 2, 3-Trihydroxypropyl) Dihydropteridine Triphosphate 7, 8-8, 9-Dihydrolase, EC 3.5.4.16
   7,8-dihydroneopterin 3-triphosphate(4-) + Water → 2,5-Diamino-6-(5-triphosphoryl-3,4-trihydroxy-2-oxopentyl)- amino-4-oxopyrimidine  (cytosol)
   Genes: CCO71_RS05085

Genes: WP_002787477.1, CCO71_RS01630, 887300.3.1724_22.peg, 887300.3.1725_21.peg, 887300.3.46.peg, CCO71_RS02680, 887300.3.540_16.peg, 887300.3.172_11_19.peg, 887300.3.90_7.peg, WP_002825188.1, WP_002826167.1, WP_002825461.1, WP_002825646.1, CCO71_RS05050, CCO71_RS00850, WP_025399048.1, WP_002825279.1, CCO71_RS03130, WP_002825999.1, CCO71_RS06510, 887300.3.1419.peg, CCO71_RS03180, CCO71_RS04815, CCO71_RS05085